# Metabolic pathways - Caballeronia insecticola (part 2 of 11)
KEGG pathway buo01100
Organism: Caballeronia insecticola (Prokaryotes > Bacteria > Betaproteobacteria > Caballeronia)
Projected from a reference pathway through KEGG orthologs, so not all of it need apply to this organism.

De novo purine biosynthesis, PRPP + glutamine => IMP (module M00048, complete in this genome):
9) 1-(5'-Phosphoribosyl)-5-amino-4-(N-succinocarboxamide)-imidazole <=> 1-(5'-Phosphoribosyl)-5-amino-4-imidazolecarboxamide. 1-(5'-Phosphoribosyl)-5-amino-4-(N-succinocarboxamide)-imidazole <=> Fumarate + 1-(5'-Phosphoribosyl)-5-amino-4-imidazolecarboxamide (R04559, EC 4.3.2.2). Catalysed by adenylosuccinate lyase: purB (BRPE64_ACDS23100).
10) 1-(5'-Phosphoribosyl)-5-amino-4-imidazolecarboxamide <=> 1-(5'-Phosphoribosyl)-5-formamido-4-imidazolecarboxamide. 10-Formyltetrahydrofolate + 1-(5'-Phosphoribosyl)-5-amino-4-imidazolecarboxamide <=> Tetrahydrofolate + 1-(5'-Phosphoribosyl)-5-formamido-4-imidazolecarboxamide (R04560, EC 2.1.2.3). Catalysed by phosphoribosylaminoimidazolecarboxamide formyltransferase / IMP cyclohydrolase: purH (BRPE64_ACDS03450).
11) 1-(5'-Phosphoribosyl)-5-formamido-4-imidazolecarboxamide <=> IMP. IMP + H2O <=> 1-(5'-Phosphoribosyl)-5-formamido-4-imidazolecarboxamide (R01127, EC 3.5.4.10). Catalysed by phosphoribosylaminoimidazolecarboxamide formyltransferase / IMP cyclohydrolase: purH.

Pentose phosphate pathway (Pentose phosphate cycle) (module M00004, complete in this genome):
1) beta-D-Glucose 6-phosphate <=> D-Glucono-1,5-lactone 6-phosphate. beta-D-Glucose 6-phosphate + NADP+ <=> D-Glucono-1,5-lactone 6-phosphate + NADPH + H+ (R02736, EC 1.1.1.363, 1.1.1.49). Catalysed by glucose-6-phosphate 1-dehydrogenase: BRPE64_ACDS08130, BRPE64_BCDS00520, BRPE64_BCDS05940. Alternatively: beta-D-Glucose 6-phosphate + NAD+ <=> D-Glucono-1,5-lactone 6-phosphate + NADH + H+ (R10907, EC 1.1.1.363). Catalysed by glucose-6-phosphate 1-dehydrogenase: BRPE64_ACDS08130, BRPE64_BCDS00520, BRPE64_BCDS05940.
2) D-Glucono-1,5-lactone 6-phosphate <=> 6-Phospho-D-gluconate. D-Glucono-1,5-lactone 6-phosphate + H2O <=> 6-Phospho-D-gluconate (R02035, EC 3.1.1.31). Catalysed by 6-phosphogluconolactonase: BRPE64_ACDS08140; 6-phosphogluconolactonase: ybhE (BRPE64_ACDS09120).
3) 6-Phospho-D-gluconate <=> D-Ribulose 5-phosphate. 6-Phospho-D-gluconate + NADP+ <=> D-Ribulose 5-phosphate + CO2 + NADPH + H+ (R01528, EC 1.1.1.44). Catalysed by 6-phosphogluconate dehydrogenase: BRPE64_ACDS12880, BRPE64_BCDS13310. Alternatively: 6-Phospho-D-gluconate + NAD+ <=> D-Ribulose 5-phosphate + CO2 + NADH + H+ (R10221, EC 1.1.1.343). Catalysed by 6-phosphogluconate dehydrogenase: BRPE64_ACDS12880, BRPE64_BCDS13310.
4) D-Ribulose 5-phosphate <=> D-Xylulose 5-phosphate. Reaction R01529 (rpe), as in step 13 of module M00165.
5) From the product of step 3: D-Ribulose 5-phosphate <=> D-Ribose 5-phosphate. Reaction R01056 (rpiA), as in step 12 of module M00165.
6) D-Ribose 5-phosphate + D-Xylulose 5-phosphate <=> Sedoheptulose 7-phosphate + D-Glyceraldehyde 3-phosphate. Reaction R01641 (BRPE64_ACDS12870, BRPE64_ACDS23330, BRPE64_BCDS01450, BRPE64_CCDS04450, BRPE64_CCDS04460, BRPE64_CCDS04500, BRPE64_DCDS04540, BRPE64_DCDS04550), as in step 11 of module M00165.
7) Sedoheptulose 7-phosphate + D-Glyceraldehyde 3-phosphate <=> D-Erythrose 4-phosphate + D-Fructose 6-phosphate. Reaction R08575 (BRPE64_ACDS08940), as in step 9 of module M00165.
8) D-Erythrose 4-phosphate + D-Xylulose 5-phosphate <=> D-Fructose 6-phosphate + D-Glyceraldehyde 3-phosphate. Reaction R01067 (BRPE64_ACDS12870, BRPE64_ACDS23330, BRPE64_BCDS01450, BRPE64_CCDS04450, BRPE64_CCDS04460, BRPE64_CCDS04500, BRPE64_DCDS04540, BRPE64_DCDS04550), as in step 7 of module M00165.
9) D-Fructose 6-phosphate <=> alpha-D-Glucose 6-phosphate. alpha-D-Glucose 6-phosphate <=> D-Fructose 6-phosphate (R13199, EC 5.3.1.9). Catalysed by glucose-6-phosphate isomerase: pgi (BRPE64_ACDS13690).
10) alpha-D-Glucose 6-phosphate <=> beta-D-Glucose 6-phosphate (R02739, EC 5.3.1.9). Catalysed by glucose-6-phosphate isomerase: pgi.

Citrate cycle (TCA cycle, Krebs cycle) (module M00009, complete in this genome):
1) Acetyl-CoA + Oxaloacetate <=> Citrate. Citrate + CoA <=> Acetyl-CoA + H2O + Oxaloacetate (R00351, EC 2.3.3.1, 2.3.3.5). Catalysed by citrate synthase: gltA (BRPE64_BCDS12920), BRPE64_DCDS06910; 2-methylcitrate synthase: BRPE64_BCDS03630, BRPE64_BCDS13010.
2) Citrate <=> Isocitrate. Citrate <=> cis-Aconitate + H2O (R01325, EC 4.2.1.3). Catalysed by aconitate hydratase A / 2-methylisocitrate dehydratase: acnA (BRPE64_BCDS13040). Then: Isocitrate <=> cis-Aconitate + H2O (R01900, EC 4.2.1.3). Catalysed by aconitate hydratase A / 2-methylisocitrate dehydratase: acnA. Alternatively: Citrate <=> Isocitrate (R01324, EC 4.2.1.3). Catalysed by aconitate hydratase A / 2-methylisocitrate dehydratase: acnA.
3) Isocitrate <=> 2-Oxoglutarate. Isocitrate + NADP+ <=> Oxalosuccinate + NADPH + H+ (R01899, EC 1.1.1.42). Catalysed by isocitrate dehydrogenase: icd (BRPE64_ACDS05700), BRPE64_BCDS00970. Then: Oxalosuccinate <=> 2-Oxoglutarate + CO2 (R00268, EC 1.1.1.42). Catalysed by isocitrate dehydrogenase: icd, BRPE64_BCDS00970. Alternatively: Isocitrate + NADP+ <=> 2-Oxoglutarate + CO2 + NADPH + H+ (R00267, EC 1.1.1.42). Catalysed by isocitrate dehydrogenase: icd, BRPE64_BCDS00970.
4) 2-Oxoglutarate + Enzyme N6-(lipoyl)lysine => [Dihydrolipoyllysine-residue succinyltransferase] S-succinyldihydrolipoyllysine. 2-Oxoglutarate + Thiamin diphosphate <=> 3-Carboxy-1-hydroxypropyl-ThPP + CO2 (R00621, EC 1.2.4.2). Catalysed by 2-oxoglutarate dehydrogenase E1 component: sucA (BRPE64_ACDS16660). Then: 3-Carboxy-1-hydroxypropyl-ThPP + Enzyme N6-(lipoyl)lysine <=> [Dihydrolipoyllysine-residue succinyltransferase] S-succinyldihydrolipoyllysine + Thiamin diphosphate (R03316, EC 1.2.4.2). Catalysed by 2-oxoglutarate dehydrogenase E1 component: sucA. Alternatively: 2-Oxoglutarate + Enzyme N6-(lipoyl)lysine <=> [Dihydrolipoyllysine-residue succinyltransferase] S-succinyldihydrolipoyllysine + CO2 (R01700, EC 1.2.4.2). Catalysed by 2-oxoglutarate dehydrogenase E1 component: sucA.
5) [Dihydrolipoyllysine-residue succinyltransferase] S-succinyldihydrolipoyllysine => Succinyl-CoA + Enzyme N6-(dihydrolipoyl)lysine. Succinyl-CoA + Enzyme N6-(dihydrolipoyl)lysine <=> CoA + [Dihydrolipoyllysine-residue succinyltransferase] S-succinyldihydrolipoyllysine (R02570, EC 2.3.1.61). Catalysed by 2-oxoglutarate dehydrogenase E2 component (dihydrolipoamide succinyltransferase): sucB (BRPE64_ACDS16650).
6) Enzyme N6-(dihydrolipoyl)lysine <=> Enzyme N6-(lipoyl)lysine. Enzyme N6-(dihydrolipoyl)lysine + NAD+ <=> Enzyme N6-(lipoyl)lysine + NADH + H+ (R07618, EC 1.8.1.4). Catalysed by dihydrolipoyl dehydrogenase: BRPE64_ACDS10230, BRPE64_ACDS16640, BRPE64_BCDS01880, BRPE64_BCDS06060, BRPE64_DCDS12120, BRPE64_ECDS00190.
7) Succinyl-CoA <=> Succinate. ATP + Succinate + CoA <=> ADP + Orthophosphate + Succinyl-CoA (R00405, EC 6.2.1.5). Catalysed by succinyl-CoA synthetase alpha subunit: BRPE64_ACDS04750, BRPE64_BCDS02470; succinyl-CoA synthetase beta subunit: BRPE64_ACDS04740, BRPE64_BCDS02480.
8) Succinate <=> Fumarate. Quinone + Succinate <=> Hydroquinone + Fumarate (R02164, EC 1.3.5.1). Catalysed by succinate dehydrogenase flavoprotein subunit: BRPE64_BCDS12950, BRPE64_CCDS01690; succinate dehydrogenase iron-sulfur subunit: BRPE64_BCDS12940, BRPE64_CCDS01700; succinate dehydrogenase cytochrome b subunit: BRPE64_BCDS12970, BRPE64_CCDS01670; succinate dehydrogenase membrane anchor subunit: BRPE64_BCDS12960, BRPE64_CCDS01680.
9) Fumarate <=> (S)-Malate. (S)-Malate <=> Fumarate + H2O (R01082, EC 4.2.1.2). Catalysed by fumarate hydratase, class I: BRPE64_ACDS10500; fumarate hydratase, class II: BRPE64_ACDS20200, BRPE64_CCDS05970.
10) (S)-Malate <=> Oxaloacetate. (S)-Malate + NAD+ <=> Oxaloacetate + NADH + H+ (R00342, EC 1.1.1.37). Catalysed by malate dehydrogenase: mdh (BRPE64_BCDS12990).

Valine/isoleucine biosynthesis, pyruvate => valine / 2-oxobutanoate => isoleucine (module M00019, complete in this genome):
1) Pyruvate <=> (S)-2-Acetolactate. (S)-2-Acetolactate + CO2 <=> 2 Pyruvate (R00226, EC 2.2.1.6). Catalysed by acetolactate synthase I/II/III large subunit: BRPE64_ACDS18370, BRPE64_ACDS27470, BRPE64_CCDS00990, BRPE64_CCDS04310, BRPE64_DCDS08950, BRPE64_ECDS01140; acetolactate synthase I/III small subunit: BRPE64_ACDS18360.
2) (S)-2-Acetolactate <=> 3-Hydroxy-3-methyl-2-oxobutanoic acid (R05071, EC 1.1.1.86). Catalysed by ketol-acid reductoisomerase: ilvC (BRPE64_ACDS18350).
3) 3-Hydroxy-3-methyl-2-oxobutanoic acid => (R)-2,3-Dihydroxy-3-methylbutanoate. (R)-2,3-Dihydroxy-3-methylbutanoate + NADP+ <=> 3-Hydroxy-3-methyl-2-oxobutanoic acid + NADPH + H+ (R04440, EC 1.1.1.86). Catalysed by ketol-acid reductoisomerase: ilvC.
* Alternative to steps 2-3: (S)-2-Acetolactate => (R)-2,3-Dihydroxy-3-methylbutanoate. (R)-2,3-Dihydroxy-3-methylbutanoate + NADP+ <=> (S)-2-Acetolactate + NADPH + H+ (R04439, EC 1.1.1.86). Catalysed by ketol-acid reductoisomerase: ilvC.
4) (R)-2,3-Dihydroxy-3-methylbutanoate <=> 3-Methyl-2-oxobutanoic acid. (R)-2,3-Dihydroxy-3-methylbutanoate <=> 3-Methyl-2-oxobutanoic acid + H2O (R04441, EC 4.2.1.9). Catalysed by dihydroxy-acid dehydratase: BRPE64_ACDS06400, BRPE64_BCDS11130.
5) 3-Methyl-2-oxobutanoic acid <=> L-Valine. L-Valine + 2-Oxoglutarate <=> 3-Methyl-2-oxobutanoic acid + L-Glutamate (R01214, EC 2.6.1.42). Catalysed by branched-chain amino acid aminotransferase: ilvE (BRPE64_ACDS04870).
6) New starting compound: 2-Oxobutanoate <=> (S)-2-Aceto-2-hydroxybutanoate. Pyruvate + 2-Oxobutanoate <=> (S)-2-Aceto-2-hydroxybutanoate + CO2 (R08648, EC 2.2.1.6). Catalysed by acetolactate synthase I/II/III large subunit: BRPE64_ACDS18370, BRPE64_ACDS27470, BRPE64_CCDS00990, BRPE64_CCDS04310, BRPE64_DCDS08950, BRPE64_ECDS01140; acetolactate synthase I/III small subunit: BRPE64_ACDS18360.
7) (S)-2-Aceto-2-hydroxybutanoate <=> (R)-3-Hydroxy-3-methyl-2-oxopentanoate (R05069, EC 1.1.1.86). Catalysed by ketol-acid reductoisomerase: ilvC.
8) (R)-3-Hydroxy-3-methyl-2-oxopentanoate => (R)-2,3-Dihydroxy-3-methylpentanoate. (R)-2,3-Dihydroxy-3-methylpentanoate + NADP+ <=> (R)-3-Hydroxy-3-methyl-2-oxopentanoate + NADPH + H+ (R05068, EC 1.1.1.86). Catalysed by ketol-acid reductoisomerase: ilvC.
9) (R)-2,3-Dihydroxy-3-methylpentanoate <=> (S)-3-Methyl-2-oxopentanoic acid. (R)-2,3-Dihydroxy-3-methylpentanoate <=> (S)-3-Methyl-2-oxopentanoic acid + H2O (R05070, EC 4.2.1.9). Catalysed by dihydroxy-acid dehydratase: BRPE64_ACDS06400, BRPE64_BCDS11130.
10) (S)-3-Methyl-2-oxopentanoic acid <=> L-Isoleucine. L-Isoleucine + 2-Oxoglutarate <=> (S)-3-Methyl-2-oxopentanoic acid + L-Glutamate (R02199, EC 2.6.1.42). Catalysed by branched-chain amino acid aminotransferase: ilvE.

Heme biosynthesis, plants and bacteria, glutamate => heme (module M00121, complete in this genome):
1) L-Glutamate <=> L-Glutamyl-tRNA(Glu). tRNA(Glu) + L-Glutamate + ATP <=> L-Glutamyl-tRNA(Glu) + Diphosphate + AMP (R05578, EC 6.1.1.17). Catalysed by glutamyl-tRNA synthetase: gltX (BRPE64_ACDS16910).
2) L-Glutamyl-tRNA(Glu) <=> (S)-4-Amino-5-oxopentanoate. L-Glutamyl-tRNA(Glu) + NADPH + H+ <=> (S)-4-Amino-5-oxopentanoate + tRNA(Glu) + NADP+ (R04109, EC 1.2.1.70). Catalysed by glutamyl-tRNA reductase: hemA (BRPE64_ACDS24660).
3) (S)-4-Amino-5-oxopentanoate <=> 5-Aminolevulinate. 5-Aminolevulinate <=> (S)-4-Amino-5-oxopentanoate (R02272, EC 5.4.3.8). Catalysed by glutamate-1-semialdehyde 2,1-aminomutase: hemL (BRPE64_ACDS08050).
4) 5-Aminolevulinate <=> Porphobilinogen. 2 5-Aminolevulinate <=> Porphobilinogen + 2 H2O (R00036, EC 4.2.1.24). Catalysed by porphobilinogen synthase: hemB (BRPE64_ACDS25550).
5) Porphobilinogen <=> Hydroxymethylbilane. 4 Porphobilinogen + H2O <=> Hydroxymethylbilane + 4 Ammonia (R00084, EC 2.5.1.61). Catalysed by hydroxymethylbilane synthase: hemC (BRPE64_ACDS06850).
6) Hydroxymethylbilane <=> Uroporphyrinogen III. Hydroxymethylbilane <=> Uroporphyrinogen III + H2O (R03165, EC 4.2.1.75). Catalysed by uroporphyrinogen III methyltransferase / synthase: BRPE64_ACDS06860.
7) Uroporphyrinogen III <=> Coproporphyrinogen III. Uroporphyrinogen III <=> Coproporphyrinogen III + 4 CO2 (R03197, EC 4.1.1.37). Catalysed by uroporphyrinogen decarboxylase: hemE (BRPE64_ACDS27540).
8) Coproporphyrinogen III <=> Protoporphyrinogen IX. Coproporphyrinogen III + Oxygen <=> Protoporphyrinogen IX + 2 CO2 + 2 H2O (R03220, EC 1.3.3.3). Catalysed by coproporphyrinogen III oxidase: hemF (BRPE64_ACDS09360). Alternatively: Coproporphyrinogen III + 2 S-Adenosyl-L-methionine <=> Protoporphyrinogen IX + 2 CO2 + 2 L-Methionine + 2 5'-Deoxyadenosine (R06895, EC 1.3.98.3). Catalysed by oxygen-independent coproporphyrinogen III oxidase: BRPE64_ACDS07850.
9) Protoporphyrinogen IX <=> Protoporphyrin. Protoporphyrinogen IX + 3 Acceptor <=> Protoporphyrin + 3 Reduced acceptor (R12605, EC 1.3.99.-). Catalysed by protoporphyrinogen IX oxidase: BRPE64_ACDS23170.
10) Protoporphyrin <=> Heme. Protoporphyrin + Fe2+ <=> Heme + 2 H+ (R00310, EC 4.98.1.1). Catalysed by protoporphyrin/coproporphyrin ferrochelatase: hemH (BRPE64_ACDS03990).

Histidine biosynthesis, PRPP => histidine (module M00026, complete in this genome):
1) 5-Phospho-alpha-D-ribose 1-diphosphate <=> 1-(5-Phospho-D-ribosyl)-ATP. 1-(5-Phospho-D-ribosyl)-ATP + Diphosphate <=> ATP + 5-Phospho-alpha-D-ribose 1-diphosphate (R01071, EC 2.4.2.17). Catalysed by ATP phosphoribosyltransferase: hisG (BRPE64_ACDS25080); ATP phosphoribosyltransferase regulatory subunit: BRPE64_ACDS15780.
2) 1-(5-Phospho-D-ribosyl)-ATP <=> Phosphoribosyl-AMP. 1-(5-Phospho-D-ribosyl)-ATP + H2O <=> Phosphoribosyl-AMP + Diphosphate (R04035, EC 3.6.1.31). Catalysed by phosphoribosyl-ATP pyrophosphohydrolase: BRPE64_ACDS24990.
3) Phosphoribosyl-AMP <=> 5-(5-Phospho-D-ribosylaminoformimino)-1-(5-phosphoribosyl)-imidazole-4-carboxamide. Phosphoribosyl-AMP + H2O <=> 5-(5-Phospho-D-ribosylaminoformimino)-1-(5-phosphoribosyl)-imidazole-4-carboxamide (R04037, EC 3.5.4.19). Catalysed by phosphoribosyl-AMP cyclohydrolase: hisI (BRPE64_ACDS25000).
4) 5-(5-Phospho-D-ribosylaminoformimino)-1-(5-phosphoribosyl)-imidazole-4-carboxamide <=> N-(5'-Phospho-D-1'-ribulosylformimino)-5-amino-1-(5''-phospho-D-ribosyl)-4-imidazolecarboxamide (R04640, EC 5.3.1.16). Catalysed by phosphoribosylformimino-5-aminoimidazole carboxamide ribotide isomerase: hisA (BRPE64_ACDS25020), BRPE64_BCDS01330.
5) N-(5'-Phospho-D-1'-ribulosylformimino)-5-amino-1-(5''-phospho-D-ribosyl)-4-imidazolecarboxamide <=> D-erythro-1-(Imidazol-4-yl)glycerol 3-phosphate. N-(5'-Phospho-D-1'-ribulosylformimino)-5-amino-1-(5''-phospho-D-ribosyl)-4-imidazolecarboxamide + L-Glutamine <=> D-erythro-1-(Imidazol-4-yl)glycerol 3-phosphate + 1-(5'-Phosphoribosyl)-5-amino-4-imidazolecarboxamide + L-Glutamate (R04558, EC 4.3.2.10). Catalysed by imidazole glycerol-phosphate synthase subunit HisF: hisF (BRPE64_ACDS25010); imidazole glycerol-phosphate synthase subunit HisH: hisH (BRPE64_ACDS25030).
6) D-erythro-1-(Imidazol-4-yl)glycerol 3-phosphate <=> 3-(Imidazol-4-yl)-2-oxopropyl phosphate. D-erythro-1-(Imidazol-4-yl)glycerol 3-phosphate <=> 3-(Imidazol-4-yl)-2-oxopropyl phosphate + H2O (R03457, EC 4.2.1.19). Catalysed by imidazoleglycerol-phosphate dehydratase: hisB (BRPE64_ACDS25050).
7) 3-(Imidazol-4-yl)-2-oxopropyl phosphate <=> L-Histidinol phosphate. L-Histidinol phosphate + 2-Oxoglutarate <=> 3-(Imidazol-4-yl)-2-oxopropyl phosphate + L-Glutamate (R03243, EC 2.6.1.9). Catalysed by histidinol-phosphate aminotransferase: BRPE64_ACDS02390, BRPE64_ACDS25060.
8) L-Histidinol phosphate <=> L-Histidinol. L-Histidinol phosphate + H2O <=> L-Histidinol + Orthophosphate (R03013, EC 3.1.3.15). Catalysed by histidinol-phosphatase: BRPE64_ACDS04480.
9) L-Histidinol <=> L-Histidinal. L-Histidinol + NAD+ <=> L-Histidinal + NADH + H+ (R03012, EC 1.1.1.23). Catalysed by histidinol dehydrogenase: BRPE64_ACDS25070.
10) L-Histidinal <=> L-Histidine. L-Histidinal + H2O + NAD+ <=> L-Histidine + NADH + H+ (R01163, EC 1.1.1.23). Catalysed by histidinol dehydrogenase: BRPE64_ACDS25070.

Lysine biosynthesis, succinyl-DAP pathway, aspartate => lysine (module M00016, complete in this genome):
1) L-Aspartate <=> 4-Phospho-L-aspartate. ATP + L-Aspartate <=> ADP + 4-Phospho-L-aspartate (R00480, EC 2.7.2.4). Catalysed by aspartate kinase: BRPE64_ACDS17810.
2) 4-Phospho-L-aspartate <=> L-Aspartate 4-semialdehyde. L-Aspartate 4-semialdehyde + Orthophosphate + NADP+ <=> 4-Phospho-L-aspartate + NADPH + H+ (R02291, EC 1.2.1.11). Catalysed by aspartate-semialdehyde dehydrogenase: asd (BRPE64_BCDS12850).
3) L-Aspartate 4-semialdehyde <=> (2S,4S)-4-Hydroxy-2,3,4,5-tetrahydrodipicolinate. L-Aspartate 4-semialdehyde + Pyruvate <=> (2S,4S)-4-Hydroxy-2,3,4,5-tetrahydrodipicolinate + H2O (R10147, EC 4.3.3.7). Catalysed by 4-hydroxy-tetrahydrodipicolinate synthase: dapA (BRPE64_ACDS18050), BRPE64_CCDS03930, BRPE64_DCDS01050, BRPE64_ECDS02790.
4) (2S,4S)-4-Hydroxy-2,3,4,5-tetrahydrodipicolinate <=> 2,3,4,5-Tetrahydrodipicolinate. 2,3,4,5-Tetrahydrodipicolinate + NAD+ + H2O <=> (2S,4S)-4-Hydroxy-2,3,4,5-tetrahydrodipicolinate + NADH + H+ (R04198, EC 1.17.1.8). Catalysed by 4-hydroxy-tetrahydrodipicolinate reductase: dapB (BRPE64_ACDS23240). Alternatively: 2,3,4,5-Tetrahydrodipicolinate + NADP+ + H2O <=> (2S,4S)-4-Hydroxy-2,3,4,5-tetrahydrodipicolinate + NADPH + H+ (R04199, EC 1.17.1.8). Catalysed by 4-hydroxy-tetrahydrodipicolinate reductase: dapB.
5) 2,3,4,5-Tetrahydrodipicolinate <=> N-Succinyl-2-L-amino-6-oxoheptanedioate. Succinyl-CoA + 2,3,4,5-Tetrahydrodipicolinate + H2O <=> CoA + N-Succinyl-2-L-amino-6-oxoheptanedioate (R04365, EC 2.3.1.117). Catalysed by 2,3,4,5-tetrahydropyridine-2,6-dicarboxylate N-succinyltransferase: dapD (BRPE64_ACDS11770).
6) N-Succinyl-2-L-amino-6-oxoheptanedioate <=> N-Succinyl-LL-2,6-diaminoheptanedioate. N-Succinyl-LL-2,6-diaminoheptanedioate + 2-Oxoglutarate <=> N-Succinyl-2-L-amino-6-oxoheptanedioate + L-Glutamate (R04475, EC 2.6.1.17). Catalysed by acetylornithine/N-succinyldiaminopimelate aminotransferase: BRPE64_ACDS06000; N-succinyldiaminopimelate aminotransferase: BRPE64_ACDS11780.
7) N-Succinyl-LL-2,6-diaminoheptanedioate <=> LL-2,6-Diaminoheptanedioate. N-Succinyl-LL-2,6-diaminoheptanedioate + H2O <=> Succinate + LL-2,6-Diaminoheptanedioate (R02734, EC 3.5.1.18). Catalysed by succinyl-diaminopimelate desuccinylase: dapE (BRPE64_ACDS11750).
8) LL-2,6-Diaminoheptanedioate <=> meso-2,6-Diaminoheptanedioate (R02735, EC 5.1.1.7). Catalysed by diaminopimelate epimerase: dapF (BRPE64_ACDS28360).
9) meso-2,6-Diaminoheptanedioate <=> L-Lysine. meso-2,6-Diaminoheptanedioate <=> L-Lysine + CO2 (R00451, EC 4.1.1.20). Catalysed by diaminopimelate decarboxylase: lysA (BRPE64_ACDS25460).

Cobalamin biosynthesis, cobyrinate a,c-diamide => cobalamin (module M00122, complete in this genome):
1) Cob(II)yrinate a,c diamide <=> Adenosyl cobyrinate a,c diamide. 2 ATP + 2 Cob(II)yrinate a,c diamide + [Reduced NADPH---hemoprotein reductase] <=> 2 Triphosphate + 2 Adenosyl cobyrinate a,c diamide + [Oxidized NADPH---hemoprotein reductase] (R12184, EC 2.5.1.17). Catalysed by cob(I)alamin adenosyltransferase: BRPE64_ACDS03890; cob(I)alamin adenosyltransferase: BRPE64_BCDS09190.
2) Adenosyl cobyrinate a,c diamide <=> Adenosyl cobyrinate hexaamide. Adenosyl cobyrinate a,c diamide + 4 L-Glutamine + 4 ATP + 4 H2O <=> Adenosyl cobyrinate hexaamide + 4 L-Glutamate + 4 Orthophosphate + 4 ADP (R05225, EC 6.3.5.10). Catalysed by adenosylcobyric acid synthase: BRPE64_ACDS06570.
3) Adenosyl cobyrinate hexaamide <=> Adenosyl cobinamide. ATP + Adenosyl cobyrinate hexaamide + (R)-1-Aminopropan-2-ol <=> ADP + Orthophosphate + Adenosyl cobinamide (R07302, EC 6.3.1.10). Catalysed by cobalamin biosynthesis protein CobC: BRPE64_ACDS06540; adenosylcobinamide-phosphate synthase: BRPE64_ACDS06550, BRPE64_ACDS20380.
4) Adenosyl cobinamide <=> Adenosyl cobinamide phosphate. Adenosyl cobinamide + ATP <=> Adenosyl cobinamide phosphate + ADP (R05221, EC 2.7.1.156). Catalysed by adenosylcobinamide kinase / adenosylcobinamide-phosphate guanylyltransferase: cobU (BRPE64_ACDS06560). Alternatively: Adenosyl cobinamide + GTP <=> Adenosyl cobinamide phosphate + GDP (R06558, EC 2.7.1.156). Catalysed by adenosylcobinamide kinase / adenosylcobinamide-phosphate guanylyltransferase: cobU.
* Alternative to steps 3-4: Adenosyl cobyrinate hexaamide <=> Adenosyl cobinamide phosphate. Adenosyl cobyrinate hexaamide + D-1-Aminopropan-2-ol O-phosphate + ATP <=> Adenosyl cobinamide phosphate + ADP + Orthophosphate (R06529, EC 6.3.1.10). Catalysed by cobalamin biosynthesis protein CobC: BRPE64_ACDS06540; adenosylcobinamide-phosphate synthase: BRPE64_ACDS06550, BRPE64_ACDS20380.
5) Adenosyl cobinamide phosphate <=> Adenosine-GDP-cobinamide. Adenosyl cobinamide phosphate + GTP <=> Adenosine-GDP-cobinamide + Diphosphate (R05222, EC 2.7.7.62). Catalysed by adenosylcobinamide kinase / adenosylcobinamide-phosphate guanylyltransferase: cobU.
6) New starting compound: Dimethylbenzimidazole <=> N1-(5-Phospho-alpha-D-ribosyl)-5,6-dimethylbenzimidazole. Nicotinate D-ribonucleotide + Dimethylbenzimidazole <=> Nicotinate + N1-(5-Phospho-alpha-D-ribosyl)-5,6-dimethylbenzimidazole + H+ (R04148, EC 2.4.2.21). Catalysed by nicotinate-nucleotide--dimethylbenzimidazole phosphoribosyltransferase: cobT (BRPE64_ACDS06500).
7) N1-(5-Phospho-alpha-D-ribosyl)-5,6-dimethylbenzimidazole <=> alpha-Ribazole. N1-(5-Phospho-alpha-D-ribosyl)-5,6-dimethylbenzimidazole + H2O <=> alpha-Ribazole + Orthophosphate (R04594, EC 3.1.3.73). Catalysed by alpha-ribazole phosphatase: cobC (BRPE64_ACDS06520).
8) Adenosine-GDP-cobinamide + alpha-Ribazole <=> Cobamide coenzyme. Cobamide coenzyme + GMP <=> Adenosine-GDP-cobinamide + alpha-Ribazole (R05223, EC 2.7.8.26). Catalysed by adenosylcobinamide-GDP ribazoletransferase: cobS (BRPE64_ACDS06510).

Gluconeogenesis, oxaloacetate => fructose-6P (module M00003, complete in this genome):
1) Oxaloacetate <=> Phosphoenolpyruvate. GTP + Oxaloacetate <=> GDP + Phosphoenolpyruvate + CO2 (R00431, EC 4.1.1.32). Catalysed by phosphoenolpyruvate carboxykinase (GTP): BRPE64_ACDS00190. Alternatively: ITP + Oxaloacetate <=> IDP + Phosphoenolpyruvate + CO2 (R00726, EC 4.1.1.32). Catalysed by phosphoenolpyruvate carboxykinase (GTP): BRPE64_ACDS00190.
2) Phosphoenolpyruvate <=> 2-Phospho-D-glycerate. 2-Phospho-D-glycerate <=> Phosphoenolpyruvate + H2O (R00658, EC 4.2.1.11). Catalysed by enolase 1/2/3: eno (BRPE64_ACDS18170).
3) 2-Phospho-D-glycerate <=> 3-Phospho-D-glycerate (R01518, EC 5.4.2.11). Catalysed by 2,3-bisphosphoglycerate-dependent phosphoglycerate mutase: gpmA (BRPE64_ACDS01960).
4) 3-Phospho-D-glycerate <=> 3-Phospho-D-glyceroyl phosphate. Reaction R01512 (pgk), as in step 2 of module M00165.
5) 3-Phospho-D-glyceroyl phosphate <=> D-Glyceraldehyde 3-phosphate. Reaction R01061 (BRPE64_ACDS23320), as in step 3 of module M00165.
6) D-Glyceraldehyde 3-phosphate <=> Glycerone phosphate. Reaction R01015 (tpiA), as in step 4 of module M00165.
7) Glycerone phosphate + D-Glyceraldehyde 3-phosphate <=> D-Fructose 1,6-bisphosphate. Reaction R01068 (BRPE64_DCDS10610, BRPE64_ACDS04930, BRPE64_BCDS01460), as in step 5 of module M00165.
8) D-Fructose 1,6-bisphosphate <=> D-Fructose 6-phosphate. Reaction R00762 (BRPE64_BCDS01430, BRPE64_ACDS07650), as in step 6 of module M00165.

Ubiquinone biosynthesis, prokaryotes, chorismate (+ polyprenyl-PP) => ubiquinol (module M00117, complete in this genome):
1) Chorismate <=> 4-Hydroxybenzoate. 4-Hydroxybenzoate + Pyruvate <=> Chorismate (R01302, EC 4.1.3.40). Catalysed by chorismate lyase: ubiC (BRPE64_ACDS08870); chorismate lyase / 3-hydroxybenzoate synthase: BRPE64_CCDS07270.
2) 4-Hydroxybenzoate + all-trans-Polyprenyl diphosphate <=> 4-Hydroxy-3-polyprenylbenzoate. all-trans-Polyprenyl diphosphate + 4-Hydroxybenzoate <=> 4-Hydroxy-3-polyprenylbenzoate + Diphosphate (R05000, EC 2.5.1.39). Catalysed by 4-hydroxybenzoate polyprenyltransferase: ubiA (BRPE64_ACDS03800).
3) 4-Hydroxy-3-polyprenylbenzoate <=> 2-Polyprenylphenol. 2-Polyprenylphenol + CO2 <=> 4-Hydroxy-3-polyprenylbenzoate (R04985, EC 4.1.1.98). Catalysed by 4-hydroxy-3-polyprenylbenzoate decarboxylase: BRPE64_ACDS07970; flavin prenyltransferase: BRPE64_ACDS24700, BRPE64_CCDS07070.
4) 2-Polyprenylphenol <=> 2-Polyprenyl-6-hydroxyphenol. 2-Polyprenylphenol + NADPH + H+ + Oxygen <=> 2-Polyprenyl-6-hydroxyphenol + NADP+ + H2O (R08768, EC 1.14.13.240). Catalysed by 2-polyprenylphenol 6-hydroxylase: BRPE64_ACDS24530.
5) 2-Polyprenyl-6-hydroxyphenol <=> 2-Polyprenyl-6-methoxyphenol. 2-Polyprenyl-6-hydroxyphenol + S-Adenosyl-L-methionine <=> 2-Polyprenyl-6-methoxyphenol + S-Adenosyl-L-homocysteine (R08769, EC 2.1.1.222). Catalysed by 2-polyprenyl-6-hydroxyphenyl methylase / 3-demethylubiquinone-9 3-methyltransferase: ubiG (BRPE64_ACDS20760).
6) 2-Polyprenyl-6-methoxyphenol <=> 2-Methoxy-6-all-trans-polyprenyl-1,4-benzoquinol. 2-Polyprenyl-6-methoxyphenol + Oxygen <=> 2-Methoxy-6-all-trans-polyprenyl-1,4-benzoquinol + H2O (R12658, EC 1.14.13.-). Catalysed by 2-octaprenyl-6-methoxyphenol hydroxylase: ubiH (BRPE64_ACDS03490).
7) 2-Methoxy-6-all-trans-polyprenyl-1,4-benzoquinol <=> 5-Methoxy-2-methyl-3-(all-trans-polyprenyl)benzene-1,4-diol. S-Adenosyl-L-methionine + 2-Methoxy-6-all-trans-polyprenyl-1,4-benzoquinol <=> S-Adenosyl-L-homocysteine + 5-Methoxy-2-methyl-3-(all-trans-polyprenyl)benzene-1,4-diol (R09737, EC 2.1.1.201). Catalysed by demethylmenaquinone methyltransferase / 2-methoxy-6-polyprenyl-1,4-benzoquinol methylase: BRPE64_ACDS02950, BRPE64_DCDS07470.
8) 5-Methoxy-2-methyl-3-(all-trans-polyprenyl)benzene-1,4-diol <=> 3-Demethylubiquinol. 5-Methoxy-2-methyl-3-(all-trans-polyprenyl)benzene-1,4-diol + Reduced acceptor + Oxygen <=> 3-Demethylubiquinol + Acceptor + H2O (R12067, EC 1.14.99.60). Catalysed by 3-demethoxyubiquinol 3-hydroxylase: BRPE64_ACDS24270.
9) 3-Demethylubiquinol <=> Ubiquinol. S-Adenosyl-L-methionine + 3-Demethylubiquinol <=> S-Adenosyl-L-homocysteine + Ubiquinol (R12657, EC 2.1.1.64). Catalysed by 2-polyprenyl-6-hydroxyphenyl methylase / 3-demethylubiquinone-9 3-methyltransferase: ubiG.

Deoxyribonucleotide biosynthesis, ADP/GDP/CDP/UDP => dATP/dGTP/dCTP/dUTP (module M00053, complete in this genome):
1) ADP <=> dADP. dADP + Thioredoxin disulfide + H2O <=> Thioredoxin + ADP (R02017, EC 1.17.4.1). Catalysed by ribonucleoside-diphosphate reductase alpha chain: nrdA (BRPE64_ACDS23810), BRPE64_BCDS09400; ribonucleoside-diphosphate reductase beta chain: nrdB (BRPE64_ACDS23770).
2) dADP <=> dATP. ATP + dADP <=> ADP + dATP (R01137, EC 2.7.4.6). Catalysed by nucleoside-diphosphate kinase: ndk (BRPE64_ACDS15910).
3) New starting compound: GDP <=> dGDP. dGDP + Thioredoxin disulfide + H2O <=> GDP + Thioredoxin (R02019, EC 1.17.4.1). Catalysed by ribonucleoside-diphosphate reductase alpha chain: nrdA, BRPE64_BCDS09400; ribonucleoside-diphosphate reductase beta chain: nrdB.
4) dGDP <=> dGTP. ATP + dGDP <=> ADP + dGTP (R01857, EC 2.7.4.6). Catalysed by nucleoside-diphosphate kinase: ndk.
5) New starting compound: CDP <=> dCDP. dCDP + Thioredoxin disulfide + H2O <=> Thioredoxin + CDP (R02024, EC 1.17.4.1). Catalysed by ribonucleoside-diphosphate reductase alpha chain: nrdA, BRPE64_BCDS09400; ribonucleoside-diphosphate reductase beta chain: nrdB.
6) dCDP <=> dCTP. ATP + dCDP <=> ADP + dCTP (R02326, EC 2.7.4.6). Catalysed by nucleoside-diphosphate kinase: ndk.
7) New starting compound: UDP <=> dUDP. dUDP + Thioredoxin disulfide + H2O <=> Thioredoxin + UDP (R02018, EC 1.17.4.1). Catalysed by ribonucleoside-diphosphate reductase alpha chain: nrdA, BRPE64_BCDS09400; ribonucleoside-diphosphate reductase beta chain: nrdB.
8) dUDP <=> dUTP. ATP + dUDP <=> ADP + dUTP (R02331, EC 2.7.4.6). Catalysed by nucleoside-diphosphate kinase: ndk.

NAD biosynthesis, aspartate => quinolinate => NAD (module M00115, complete in this genome):
1) L-Aspartate <=> Iminoaspartate. L-Aspartate + Oxygen <=> Iminoaspartate + Hydrogen peroxide (R00481, EC 1.4.3.16). Catalysed by L-aspartate oxidase: nadB (BRPE64_ACDS05870). Alternatively: L-Aspartate + NAD+ <=> Iminoaspartate + NADH + H+ (R07410, EC 1.4.1.21). Catalysed by aspartate dehydrogenase: BRPE64_CCDS00980. Alternatively: L-Aspartate + NADP+ <=> Iminoaspartate + NADPH + H+ (R07407, EC 1.4.1.21). Catalysed by aspartate dehydrogenase: BRPE64_CCDS00980.
2) Iminoaspartate <=> Quinolinate. Quinolinate + 2 H2O + Orthophosphate <=> Iminoaspartate + Glycerone phosphate (R04292, EC 2.5.1.72). Catalysed by quinolinate synthase: nadA (BRPE64_ACDS05850).
3) Quinolinate <=> Nicotinate D-ribonucleotide. Nicotinate D-ribonucleotide + Diphosphate + CO2 <=> Quinolinate + 5-Phospho-alpha-D-ribose 1-diphosphate (R03348, EC 2.4.2.19). Catalysed by nicotinate-nucleotide pyrophosphorylase (carboxylating): nadC (BRPE64_ACDS05860).
4) Nicotinate D-ribonucleotide <=> Deamino-NAD+. ATP + Nicotinate D-ribonucleotide <=> Diphosphate + Deamino-NAD+ (R03005, EC 2.7.7.18). Catalysed by nicotinate-nucleotide adenylyltransferase: nadD (BRPE64_ACDS09350).
5) Deamino-NAD+ <=> NAD+. ATP + Deamino-NAD+ + Ammonia <=> AMP + Diphosphate + NAD+ (R00189, EC 6.3.1.5). Catalysed by NAD+ synthase: BRPE64_BCDS11150. Alternatively: ATP + Deamino-NAD+ + L-Glutamine + H2O <=> AMP + Diphosphate + NAD+ + L-Glutamate (R00257, EC 6.3.5.1). Catalysed by NAD+ synthase (glutamine-hydrolysing): BRPE64_ACDS21030.

Benzoate degradation, benzoate => catechol / methylbenzoate => methylcatechol (module M00551, complete in this genome):
1) Benzoate <=> (1R,6S)-1,6-Dihydroxycyclohexa-2,4-diene-1-carboxylate. Benzoate + NADH + H+ + Oxygen <=> (1R,6S)-1,6-Dihydroxycyclohexa-2,4-diene-1-carboxylate + NAD+ (R05621, EC 1.14.12.10). Catalysed by benzoate/toluate 1,2-dioxygenase subunit alpha: BRPE64_DCDS08480; benzoate/toluate 1,2-dioxygenase subunit beta: BRPE64_DCDS08490; benzoate/toluate 1,2-dioxygenase reductase component: BRPE64_DCDS08500.
